AGORA2 Ruminococcaceae nov ERR1022299: Exchange/demand reaction
Organism: Ruminococcaceae nov ERR1022299
89 reactions and 101 genes.

1. Demand for ATP, Cytosolic (DM_atp_c_)
   ATP + H2O → ADP + H+ + phosphate  (cytosol)

2. DNA replication (dreplication)
   → DNA replication  (cytosol)
   Genes: ERR1022299.contigs.RAST.CDS.488 and unknown gene and ERR1022299.contigs.RAST.CDS.487 and (ERR1022299.contigs.RAST.CDS.1615 or ERR1022299.contigs.RAST.CDS.1595) and ERR1022299.contigs.RAST.CDS.2101 and unknown gene and (ERR1022299.contigs.RAST.CDS.703 or ERR1022299.contigs.RAST.CDS.411) and ERR1022299.contigs.RAST.CDS.1554 and ERR1022299.contigs.RAST.CDS.977 and unknown gene and ERR1022299.contigs.RAST.CDS.1770 and ERR1022299.contigs.RAST.CDS.2432 and ERR1022299.contigs.RAST.CDS.1033 and (ERR1022299.contigs.RAST.CDS.604 or ERR1022299.contigs.RAST.CDS.1142) and unknown gene and ERR1022299.contigs.RAST.CDS.1035 and unknown gene and ERR1022299.contigs.RAST.CDS.772 and (ERR1022299.contigs.RAST.CDS.771 or ERR1022299.contigs.RAST.CDS.1039) and ERR1022299.contigs.RAST.CDS.1041 and ERR1022299.contigs.RAST.CDS.1696 and unknown gene and ERR1022299.contigs.RAST.CDS.1775

3. Protein biosynthesis (pbiosynthesis)
   → Protein biosynthesis  (cytosol)
   Genes: ERR1022299.contigs.RAST.CDS.1113 and ERR1022299.contigs.RAST.CDS.1762 and ERR1022299.contigs.RAST.CDS.2143 and ERR1022299.contigs.RAST.CDS.1104 and ERR1022299.contigs.RAST.CDS.1021 and ERR1022299.contigs.RAST.CDS.1118 and ERR1022299.contigs.RAST.CDS.886 and ERR1022299.contigs.RAST.CDS.1585 and ERR1022299.contigs.RAST.CDS.308 and ERR1022299.contigs.RAST.CDS.1103 and ERR1022299.contigs.RAST.CDS.1846 and ERR1022299.contigs.RAST.CDS.762 and ERR1022299.contigs.RAST.CDS.1130 and ERR1022299.contigs.RAST.CDS.1111 and ERR1022299.contigs.RAST.CDS.1032 and ERR1022299.contigs.RAST.CDS.1688 and ERR1022299.contigs.RAST.CDS.1120 and ERR1022299.contigs.RAST.CDS.1117 and ERR1022299.contigs.RAST.CDS.1779 and ERR1022299.contigs.RAST.CDS.749 and unknown gene and ERR1022299.contigs.RAST.CDS.2096 and ERR1022299.contigs.RAST.CDS.1555 and ERR1022299.contigs.RAST.CDS.993 and ERR1022299.contigs.RAST.CDS.1601 and unknown gene and ERR1022299.contigs.RAST.CDS.2000 and ERR1022299.contigs.RAST.CDS.1115 and ERR1022299.contigs.RAST.CDS.1003 and ERR1022299.contigs.RAST.CDS.1778 and ERR1022299.contigs.RAST.CDS.1122 and ERR1022299.contigs.RAST.CDS.1693 and ERR1022299.contigs.RAST.CDS.1123 and ERR1022299.contigs.RAST.CDS.1129 and ERR1022299.contigs.RAST.CDS.992 and ERR1022299.contigs.RAST.CDS.1407 and unknown gene and ERR1022299.contigs.RAST.CDS.991 and ERR1022299.contigs.RAST.CDS.1694 and ERR1022299.contigs.RAST.CDS.804 and ERR1022299.contigs.RAST.CDS.1114 and unknown gene and ERR1022299.contigs.RAST.CDS.1353 and ERR1022299.contigs.RAST.CDS.1116 and ERR1022299.contigs.RAST.CDS.748 and ERR1022299.contigs.RAST.CDS.1109 and ERR1022299.contigs.RAST.CDS.1132 and ERR1022299.contigs.RAST.CDS.1090 and ERR1022299.contigs.RAST.CDS.1107 and ERR1022299.contigs.RAST.CDS.1119 and ERR1022299.contigs.RAST.CDS.2618 and ERR1022299.contigs.RAST.CDS.301 and ERR1022299.contigs.RAST.CDS.764 and ERR1022299.contigs.RAST.CDS.1128 and ERR1022299.contigs.RAST.CDS.2105 and ERR1022299.contigs.RAST.CDS.1110 and ERR1022299.contigs.RAST.CDS.1002 and ERR1022299.contigs.RAST.CDS.798 and ERR1022299.contigs.RAST.CDS.1112 and ERR1022299.contigs.RAST.CDS.2042 and ERR1022299.contigs.RAST.CDS.2589 and ERR1022299.contigs.RAST.CDS.1105 and ERR1022299.contigs.RAST.CDS.997 and ERR1022299.contigs.RAST.CDS.2430 and ERR1022299.contigs.RAST.CDS.1845 and ERR1022299.contigs.RAST.CDS.1106 and ERR1022299.contigs.RAST.CDS.1408 and ERR1022299.contigs.RAST.CDS.1108 and ERR1022299.contigs.RAST.CDS.1288 and ERR1022299.contigs.RAST.CDS.974 and ERR1022299.contigs.RAST.CDS.875 and unknown gene and ERR1022299.contigs.RAST.CDS.1121 and ERR1022299.contigs.RAST.CDS.1553 and ERR1022299.contigs.RAST.CDS.2616 and ERR1022299.contigs.RAST.CDS.484 and unknown gene

4. RNA transcription (rtranscription)
   → RNA transcription  (cytosol)
   Genes: ERR1022299.contigs.RAST.CDS.1131 and unknown gene and ERR1022299.contigs.RAST.CDS.1772 and ERR1022299.contigs.RAST.CDS.807 and unknown gene and ERR1022299.contigs.RAST.CDS.2100 and ERR1022299.contigs.RAST.CDS.1406 and ERR1022299.contigs.RAST.CDS.1405 and unknown genes and ERR1022299.contigs.RAST.CDS.498 and ERR1022299.contigs.RAST.CDS.816 and ERR1022299.contigs.RAST.CDS.1031

Boundary reactions, cytosol, leaves the system: 4-Hydroxy-benzyl alcohol; 5-deoxyribose.

Boundary reactions, cytosol, both ways: 4,5-dihydroxy-2,3-pentanedione; Produced biomass; Peptidoglycan polymer (n-1 subunits).

Boundary reactions, extracellular space, both ways: 1,2-Diacyl-sn-glycerol (dioctadecanoyl, n-C18:0); meso-2,6-Diaminoheptanedioate; 4-hydroxybenzoate; Acetaldehyde; L-alanine; L-alanyl-L-aspartate; L-alanyl-L-glutamine; L-alanyl-L-glutamate; L-alanylglycine; L-alanyl-L-histidine; L-alanyl-L-leucine; L-alanyl-L-threonine; L-arabinose; Arabinotriose; L-aspartate; Biotin; calcium(2+); Cadmium; L-cysteinylglycine; Chloride; Carbon dioxide; Co2+; Cu2+; Ethanol; Fe2+; Fe3+; Folate; Formate; D-glucose; Glycyl-L-asparagine; Glycyl-L-aspartate; Glycerol 3-phosphate; Gly-Cys; Glycyl-L-glutamine; Glycyl-L-glutamate; Glycylleucine; Glycyl-L-methionine; Glycylphenylalanine; Glycylproline; Glycyl-L-tyrosine; proton; Water; Hydrogen sulfide; Hg2+; Hypoxanthine; L-isoleucine; potassium; Lactose; L-leucine; Maltose; Maltohexaose; maltotriose; mannotriose (beta-1,4); L-methionine; L-methionyl-L-alanine; magnesium; Mn2+; Menaquinone 7; Sodium; Ammonium; O2; Lead; L-phenylalanine; Protoheme; hydrogenphosphate; (R)-Pantothenate; L-proline; Putrescine; Riboflavin; sulfate; Spermidine; Stachyose; Succinate; Thiamin; Thymidine; L-tryptophan; L-tyrosine; uracil; L-valine; Zinc.